One subsystem of Gut microbiome atlas model msp_0577, a genome-scale metabolic model of [Clostridium] sp. CAG:1013 (metagenomic species pangenome msp_0577): 3 reactions.
The model file names no subsystems; reactions are grouped by the subsystem or pathway that their identifiers have in BiGG, VMH, KEGG or MetaCyc, so a group may be only a fragment of its pathway.

1. Acetyl-CoA:orthophosphate acetyltransferase, EC 2.3.1.8
   Phosphate + Acetyl-CoA + H+ <-> CoA + Acetylphosphate  (cytosol)

2. ATP:acetate phosphotransferase, EC 2.7.2.1, 2.7.2.15
   ADP + Acetylphosphate -> ATP + Acetate + H+  (cytosol)

3. rxn01758
   H2O + NAD + 3-Sulfinoalanine -> NADH + H+ + L-Cysteate  (cytosol)

Subsystem: Taurine and hypotaurine metabolism